One subsystem of B_wexlerae (DriesClose/Validation-PaRMMoSaHN), a genome-scale metabolic model of an organism or community that the file does not name: 7 reactions and 3 genes.

reaction | equation | compartment | EC | gene rule | PMID
L-Cysteine hydrogen-sulfide-lyase (deaminating; pyruvate-forming) | H2O + L-Cysteine → H+ + Pyruvate + NH3 + H2S | cytosol | 4.4.1.1, 4.2.1.15 | KMAKEL_01360 or KMAKEL_02960 or KMAKEL_12675 | -
L-Cystine L-Cysteine-lyase (deaminating) | H2O + L-Cystine ⇌ Pyruvate + NH3 + Thiocysteine | cytosol | 4.4.1.1, 4.2.1.15 | KMAKEL_01360 or KMAKEL_02960 or KMAKEL_12675 | -
Cystathionine L-homocysteine-lyase (deaminating) | H2O + Cystathionine → Pyruvate + NH3 + Homocysteine | cytosol | 4.4.1.13, 4.4.1.6, 4.4.1.8 | KMAKEL_02960 | -
Selenocystathionine L-homocysteine-lyase (deaminating) | H2O + Selenocystathionine → Pyruvate + NH3 + Selenohomocysteine | cytosol | 4.4.1.13, 4.4.1.6, 4.4.1.8 | KMAKEL_02960 | -
S-Alkyl-L-cysteine alkylthiol-lyase (deaminating) | H2O + H+ + S-Alkyl-L-cysteine → Pyruvate + NH3 + Alkyl thiol | cytosol | 4.4.1.13, 4.4.1.6, 4.4.1.8 | KMAKEL_02960 | -
RS-CH2-CH(NH3+)COO- thiol-lyase (deaminating) | H2O + H+ + S-Aryl-L-cysteine → Pyruvate + NH3 + RSH | cytosol | 4.4.1.13, 4.4.1.6, 4.4.1.8 | KMAKEL_02960 | -
L-cystathionine L-homocysteine-lyase (deaminating; pyruvate-forming) | H2O + (2R)-2-azaniumyl-4-{[(2R)-2-azaniumyl-2-carboxylatoethyl]sulfanyl}butanoate → Pyruvate + NH3 + Homocysteine | cytosol | 4.4.1.13, 4.4.1.6, 4.4.1.8 | KMAKEL_02960 | -

Subsystem: glucosinolate biosynthesis from dihomomethionine